Glycine, serine and threonine metabolism in Candidatus Kinetoplastibacterium crithidii (ex Angomonas deanei ATCC 30255)
Subsystem of Path2Models BMID000000142455, a genome-scale metabolic model of Candidatus Kinetoplastibacterium crithidii (ex Angomonas deanei ATCC 30255). It holds 13 reactions and 12 genes.
The model assigns no subsystems; reactions are grouped by the KEGG pathway of their KEGG reaction, so a group may be only a fragment of its pathway. Arrows are two-way because the pipeline did not curate directions.

1. 2-Phospho-D-glycerate 2,3-phosphomutase, EC 5.4.2.1, 5.4.2.4
   3-phospho-D-glycerate ⇌ 2-phospho-D-glycerate  (intracellular)
   Genes: CKCE_0490
   KEGG R01518

2. ATP:L-aspartate 4-phosphotransferase, EC 2.7.2.4
   ATP + L-aspartate(1-) ⇌ 4-phosphonato-L-aspartic acid(2-) + ADP  (intracellular)
   Genes: CKCE_0782
   KEGG R00480

3. 3-Phosphoserine:2-oxoglutarate aminotransferase, EC 2.6.1.52
   2-oxoglutarate + O-phospho-L-serine ⇌ 3-phospho-hydroxypyruvate + L-glutamate  (intracellular)
   Genes: CKCE_0185
   KEGG R04173

4. L-threonine ammonia-lyase (2-oxobutanoate-forming), EC 4.3.1.19
   NH4(+) + 2-oxobutanoate ⇌ L-threonine zwitterion  (intracellular)
   Genes: CKCE_0501 or CKCE_0693
   KEGG R00996

5. L-Homoserine:NAD+ oxidoreductase, EC 1.1.1.3
   H(+) + NADH(2-) + L-aspartate 4-semialdehyde ⇌ L-homoserine zwitterion + NAD(+)  (intracellular)
   Genes: CKCE_0253
   KEGG R01773

6. L-homoserine:NADP+ oxidoreductase, EC 1.1.1.3
   H(+) + L-aspartate 4-semialdehyde + NADPH ⇌ L-homoserine zwitterion + NADP(+)  (intracellular)
   Genes: CKCE_0253
   KEGG R01775

7. dihydrolipoylprotein:NAD+ oxidoreductase, EC 1.8.1.4
   H(+) + NADH(2-) + lipoylprotein ⇌ dihydrolipoylprotein + NAD(+)  (intracellular)
   Genes: CKCE_0179 or CKCE_0325
   KEGG R03815

8. S-aminomethyldihydrolipoylprotein:(6S)-tetrahydrofolate aminomethyltransferase (ammonia-forming), EC 2.1.2.10
   NH4(+) + dihydrolipoylprotein + (6R)-5,10-methylenetetrahydrofolate ⇌ (6S)-5,6,7,8-tetrahydrofolate + S(8)-aminomethyldihydrolipoylprotein  (intracellular)
   Genes: CKCE_0459
   KEGG R04125

9. 5,10-Methylenetetrahydrofolate:glycine hydroxymethyltransferase, EC 2.1.2.1
   (6R)-5,10-methylenetetrahydrofolate + H2O + glycine ⇌ L-serine + (6S)-5,6,7,8-tetrahydrofolate  (intracellular)
   Genes: CKCE_0459
   KEGG R00945

10. L-serine ammonia-lyase, EC 4.2.1.13, 4.3.1.15, 4.3.1.17, 4.3.1.19
   NH4(+) + pyruvate ⇌ L-serine  (intracellular)
   Genes: CKCE_0501 or CKCE_0693
   KEGG R00220

11. CDP-diacylglycerol:L-serine 3-phosphatidyltransferase, EC 2.7.8.8
   H(+) + CMP + 3-sn-phosphatidyl-L-serine ⇌ a CDP-diacylglycerol + L-serine  (intracellular)
   Genes: CKCE_0104
   KEGG R01800

12. L-serine hydro-lyase [adding 1-C-(indol-3-yl)glycerol 3-phosphate; L-tryptophan and glyceraldehyde-3-phosphate-forming], EC 4.2.1.20
   H2O + D-glyceraldehyde 3-phosphate + L-tryptophan zwitterion ⇌ L-serine + (1S,2R)-1-C-(indol-3-yl)glycerol 3-phosphate(2-)  (intracellular)
   Genes: CKCE_0143 or CKCE_0144
   KEGG R02722

13. L-Serine:glyoxylate aminotransferase, EC 2.6.1.45
   L-serine + glyoxylate ⇌ glycine + 3-hydroxypyruvate  (intracellular)
   Genes: CKCE_0459
   KEGG R00588